Valine, leucine and isoleucine biosynthesis in an organism or community that the file does not name
Subsystem of Rm1021_BL225C (diCenzo-GC/S_meliloti_pSymA_swapping), a genome-scale metabolic model of an organism or community that the file does not name. It holds 9 reactions and 6 genes.
The model file names no subsystems; reactions are grouped by the subsystem or pathway that their identifiers have in BiGG, VMH, KEGG or MetaCyc, so a group may be only a fragment of its pathway.

reaction | equation | compartment | EC | gene rule | PMID
rxn00902_c0: 3-Carboxy-3-hydroxy-4-methylpentanoate 3-methyl-2-oxobutanoate-lyase | H2O + Acetyl-CoA + 3-Methyl-2-oxobutanoate -> CoA + H+ + 2-Isopropylmalate | cytoplasm | 2.3.3.13, 4.1.3.12 | smc02717 or (smc02717) | -
rxn02789_c0: 2-Isopropylmalate hydro-lyase | 2-Isopropylmalate <-> H2O + 2-Isopropylmaleate | cytoplasm | 4.2.1.33 | (smc03795 or smc03823) or ((smc03795 or smc03823)) | -
rxn02811_c0: 3-Isopropylmalate hydro-lyase | 3-Isopropylmalate <-> H2O + 2-Isopropylmaleate | cytoplasm | 4.2.1.33 | (smc03823 and smc03795) or ((smc03823 and smc03795)) | -
rxn03062_c0: 3-Isopropylmalate:NAD+ oxidoreductase | NAD + 3-Isopropylmalate <-> NADH + H+ + 2-isopropyl-3-oxosuccinate | cytoplasm | 1.1.1.85 | smc04405 or (smc04405) | -
rxn01208_c0: 2-Oxo-4-methyl-3-carboxypentanoate decarboxylation | H+ + 2-isopropyl-3-oxosuccinate -> CO2 + 4MOP | cytoplasm | - | none (spontaneous) | -
rxn03068_c0: 2 3 Dihydroxy 3 methylbutanoate NADP oxidoreductase | NADP + 2,3-Dihydroxy-isovalerate <-> NADPH + H+ + 2-Oxo-3-hydroxyisovalerate | cytoplasm | 1.1.1.86 | smc04346 or (smc04346) | -
rxn03435_c0: 2 3 Dihydroxy 3 methylpentanoate NADP oxidoreductase | NADP + 2,3-Dihydroxy-3-methylvalerate <-> NADPH + H+ + (R)-3-Hydroxy-3-methyl-2-oxopentanoate | cytoplasm | 1.1.1.86 | smc04346 or (smc04346) | -
rxn03436_c0: (S)-2-Aceto-2-hydroxybutanoate:NADP+ oxidoreductase (isomerizing) | 2-Aceto-2-hydroxybutanoate <-> (R)-3-Hydroxy-3-methyl-2-oxopentanoate | cytoplasm | 1.1.1.86, 5.4.99.3 | smc04346 or (smc04346) | -
rxn03437_c0: 2 3 Dihydroxy 3 methylpentanoate hydro lyase | 2,3-Dihydroxy-3-methylvalerate -> H2O + 3MOP | cytoplasm | 4.2.1.9 | smc04045 or (smc04045) | -